Miscellaneous in Enterococcus faecalis HIP11704
Subsystem of AGORA2 Enterococcus faecalis HIP11704, a genome-scale metabolic model of Enterococcus faecalis HIP11704, version 2.01. It holds 12 reactions and 20 genes.

1. Amide hydrolase (AMDH)
   Amide + H2O <-> R total + Ammonium  (cytosol)
   Genes: (EFHG_RS12255 or EFHG_RS08750) or (WP_002370058.1 or EFHG_RS17145 or WP_002355428.1)

2. cyclic 2,3-diphosphoglycerate synthase (CSDPGS)
   2,3-bisphosphonato-D-glycerate(5-) + ATP + H+ <-> ADP + Cyclic 2,3-bisphospho-D-glycerate + phosphate  (cytosol)
   Genes: WP_002359233.1 or EFHG_RS13880

3. D-Glyceraldehyde 3-phosphate phosphatase (GLYALDPP)
   L-arginine + Glyceraldehyde 3-phosphate <-> H+ + L-N2-(2-Carboxyethyl)arginine + phosphate  (cytosol)
   Genes: WP_002356562.1 or EFHG_RS20805 or WP_002357969.1 or EFHG_RS12380

4. Carboxylic Acid Dissociation (H2CO3D), EC 4.2.1.1
   CO2 + H2O <-> H+ + Bicarbonate  (cytosol)
   Genes: WP_002414038.1

5. alcohol:NAD+ oxidoreductase (OHNADOR)
   2-Hydroxymethylnaphthalene + NAD+ <-> 2-Naphthaldehyde + H+ + NADH  (cytosol)
   Genes: EFHG_RS15150 or WP_002371115.1 or EFHG_RS18940 or WP_002354901.1

6. alcohol:NAD+ oxidoreductase (OHOR)
   1-Hydroxymethylnaphthalene + NAD+ <-> 1-Naphthaldehyde + H+ + NADH  (cytosol)
   Genes: EFHG_RS15150 or WP_002371115.1 or WP_002354901.1 or EFHG_RS18940

7. primary_alcohol:NAD+ oxidoreductase (POHNADOR)
   Primary alcohol + NAD+ <-> Aldehyde + H+ + NADH  (cytosol)
   Genes: WP_002371115.1 or EFHG_RS15150 or WP_002354901.1 or EFHG_RS18940

8. [Acetyl-CoA carboxylase] phosphate phosphohydrolase (PPH)
   [Acetyl-CoA carboxylase] phosphate + H2O <-> [Acetyl-CoA carboxylase] + H+ + phosphate  (cytosol)
   Genes: WP_002403322.1

9. Peroxidase (Multiple Substrates) (PRDX), EC 1.11.1.21, 1.11.1.6, 1.11.1.7
   Hydrogen peroxide + methanol -> formaldehyde + 2 H2O  (cytosol)
   Genes: WP_002361838.1 or EFHG_RS19115

10. Secondary_alcohol:NAD+ oxidoreductase (SOHOR)
   Secondary alcohol + NAD+ <-> H+ + Ketone + NADH  (cytosol)
   Genes: WP_002354901.1 or EFHG_RS18940 or EFHG_RS15150 or WP_002371115.1

11. CTP:D-Tagatose 6-Phosphate 1-Phosphotransferase (r0610)
   D-tagatofuranose 6-phosphate(2-) + CTP <-> D-tagatofuranose 1,6-bisphosphate(4-) + CDP + H+  (cytosol)
   Genes: EFHG_RS15840

12. ITP:D-Tagatose 6-Phosphate 1-Phosphotransferase (r0611)
   D-tagatofuranose 6-phosphate(2-) + ITP(3-) <-> D-tagatofuranose 1,6-bisphosphate(4-) + H+ + IDP(3-)  (cytosol)
   Genes: EFHG_RS15840